One subsystem of GCA_000165735.1 (dienerlab/2026_strain_course), a genome-scale metabolic model of an organism or community that the file does not name: 5 reactions and 2 genes.

1. alpha-D-Glucose 1-phosphate 1,6-phosphomutase, EC 5.4.2.2
   Glucose-1-phosphate ⇌ D-glucose-6-phosphate  (cytosol)
   Genes: GL538208_1_696
   KEGG R08639; MetaNetX MNXR102548

2. D-Ribose 1,5-phosphomutase, EC 5.4.2.2
   Ribose 1-phosphate ⇌ ribose-5-phosphate  (cytosol)
   Genes: GL538208_1_332 or GL538208_1_696
   MetaNetX MNXR106810

3. alpha-D-Hexose 1-phosphate 1,6-phosphomutase, EC 5.4.2.2
   alpha-D-Hexose 1-phosphate ⇌ alpha-D-Hexose 6-phosphate  (cytosol)
   Genes: GL538208_1_696
   KEGG R03319; MetaNetX MNXR108091

4. alpha-D-glucose 1,6-phosphomutase, EC 5.4.2.2
   Glucose-1-phosphate ⇌ beta-D-Glucose 6-phosphate  (cytosol)
   Genes: GL538208_1_696

5. D-Ribose 1,5-phosphomutase, EC 5.4.2.2
   Ribose 1-phosphate ⇌ alpha-D-Ribose 5-phosphate  (cytosol)
   Genes: GL538208_1_332 or GL538208_1_696

Genes: GL538208_1_696, GL538208_1_332

Subsystem: CDP-6-deoxy-D-gulose biosynthesis